One subsystem of GCF_964248465.1 (pascalaldo/bigg_models_data), a genome-scale metabolic model of an organism or community that the file does not name: 27 reactions and 2 genes.
The model file names no subsystems; reactions are grouped by the subsystem or pathway that their identifiers have in BiGG, VMH, KEGG or MetaCyc, so a group may be only a fragment of its pathway.

- CO2 [extracellular space] ⇌ CO2 [periplasm]. CO2 transport via diffusion (extracellular to periplasm), spontaneous (no gene).
- Fe2+ [extracellular space] ⇌ Fe2+ [periplasm]. Iron (II) transport via diffusion (extracellular to periplasm), encoded by CLOINNGCF_964248465_13350.
- Hydrogen peroxide [extracellular space] ⇌ Hydrogen peroxide [periplasm]. Hydrogen peroxide transport via diffusion (external), spontaneous (no gene).
- H2O [extracellular space] ⇌ H2O [periplasm]. H2O transport via diffusion (extracellular to periplasm), spontaneous (no gene).
- Methanol [extracellular space] ⇌ Methanol [periplasm]. Methanol transport via diffusion (extracellular to periplasm), spontaneous (no gene).
- Magnesium [extracellular space] ⇌ Magnesium [periplasm]. Magnesium (Mg+2) transport via diffusion (extracellular to periplasm), encoded by CLOINNGCF_964248465_07555.
- Ammonium [extracellular space] ⇌ Ammonium [periplasm]. Ammonia transport via diffusion (extracellular to periplasm), spontaneous (no gene).
- O2 [extracellular space] ⇌ O2 [periplasm]. Oxygen transport via diffusion (extracellular to periplasm), spontaneous (no gene).
Boundary reactions, extracellular space, both ways: Adenine; 2-Aminoethylphosphonate; N-Acetyl-D-glucosamine(anhydrous)N-Acetylmuramic acid; Cadmium; Chloride; D-Fructose; Fumarate; D Galactosamine C6H13NO5; Beta D-Galactose; Hydrogen; Hypoxanthine; L-alanine-L-glutamate; 2(alpha-D-Mannosyl)-D-glycerate; D-Mannitol; L-Prolinylglycine; Selenate; Trehalose; Urea; Zinc.

Genes: CLOINNGCF_964248465_13350, CLOINNGCF_964248465_07555

Subsystem: Transport, Outer Membrane Porin